One subsystem of SRR9274794.asm1 (Gibbons-Lab/2021_microbiome_course_data), a genome-scale metabolic model of an organism or community that the file does not name: 13 reactions and 16 genes.
The model file names no subsystems; reactions are grouped by the subsystem or pathway that their identifiers have in BiGG, VMH, KEGG or MetaCyc, so a group may be only a fragment of its pathway.

reaction | equation | compartment | EC | gene rule | PMID
FRD | Flavin adenine dinucleotide reduced + Fumarate -> Flavin adenine dinucleotide oxidized + Succinate | cytosol | 1.3.5.1 | k141_40_27 or (k141_40_26 and k141_40_27) | -
Succinyl-CoA synthetase (ADP-forming) | ATP + Coenzyme A + Succinate <-> ADP + Phosphate + Succinyl-CoA | cytosol | 6.2.1.5 | k141_10_12 and k141_10_13 | -
Fumarate reductase | Fumarate + Menaquinol 8 -> Menaquinone 8 + Succinate | cytosol | - | k141_40_27 or k141_44_73 or (k141_40_26 and k141_40_27) | -
Fumarate reductase | 2-Demethylmenaquinol 8 + Fumarate -> 2-Demethylmenaquinone 8 + Succinate | cytosol | 1.3.99.1 | k141_40_27 or k141_44_73 or (k141_40_26 and k141_40_27) | -
Fumarase | Fumarate + H2O <-> L-Malate | cytosol | 4.2.1.2 | k141_48_65 | -
Malate dehydrogenase | L-Malate + Nicotinamide adenine dinucleotide <-> H+ + Nicotinamide adenine dinucleotide - reduced + Oxaloacetate | cytosol | 1.1.1.299, 1.1.1.37 | k141_25_17 or k141_35_12 | -
Citrate synthase | Acetyl-CoA + H2O + Oxaloacetate -> Citrate + Coenzyme A + H+ | cytosol | 2.3.3.1, 2.3.3.16, 2.3.3.3 | k141_14_112 | -
Aconitate hydratase | Citrate <-> Isocitrate | cytosol | 4.2.1.3 | k141_44_53 or k141_68_37 or (k141_68_36 and k141_68_37) | -
Aconitase (half-reaction B, Isocitrate hydro-lyase) | Cis-Aconitate + H2O <-> Isocitrate | cytosol | 4.2.1.3 | k141_44_53 or k141_68_37 | -
Isocitrate dehydrogenase (NADP) | Isocitrate + Nicotinamide adenine dinucleotide phosphate <-> 2-Oxoglutarate + CO2 + Nicotinamide adenine dinucleotide phosphate - reduced | cytosol | 1.1.1.42 | k141_22_11 or k141_23_29 | -
2-Oxogluterate dehydrogenase | 2-Oxoglutarate + Coenzyme A + Nicotinamide adenine dinucleotide -> CO2 + Nicotinamide adenine dinucleotide - reduced + Succinyl-CoA | cytosol | 1.2.1.52, 1.2.4.2, 1.8.1.4, 2.3.1.61 | k141_1_25 or k141_76_31 | -
Aconitase (half-reaction A, Citrate hydro-lyase) | Citrate <-> Cis-Aconitate + H2O | cytosol | 4.2.1.3 | k141_44_53 or k141_68_37 | -
Succinate dehydrogenase | Flavin adenine dinucleotide reduced + Fumarate -> Flavin adenine dinucleotide oxidized + Succinate | cytosol | 1.3.5.1 | k141_40_27 or (k141_40_26 and k141_40_27) | -

Subsystem: Citric Acid Cycle